De Novo Triacylglycerol Biosynthesis TG(16:1(9Z)/20:4(8Z,11Z,14Z,17Z)/22:0) (SMP0089746, PW090766)

Organism: Rattus norvegicus
Category: Metabolic

Reactions and transport:
1. NADH + Dihydroxyacetone phosphate + Hydrogen Ion => NAD + Glycerol 3-phosphate; catalysed by Glycerol-3-phosphate dehydrogenase [NAD(+)], cytoplasmic (Gpd1l)
2. Palmitoleyl-CoA + Glycerol 3-phosphate => Coenzyme A + LPA(16:1(9Z)/0:0); catalysed by Glycerol-3-phosphate acyltransferase 2, mitochondrial (Gpat2)
3. Transport: LPA(16:1(9Z)/0:0) [Mitochondrial Outer Membrane] => LPA(16:1(9Z)/0:0) [Endoplasmic Reticulum Membrane]
4. LPA(16:1(9Z)/0:0) + Eicosatetraenoyl-CoA => Coenzyme A + PA(16:1(9Z)/20:4(8Z,11Z,14Z,17Z)); catalysed by 1-acylglycerol-3-phosphate O-acyltransferase 1
5. Water + PA(16:1(9Z)/20:4(8Z,11Z,14Z,17Z)) => DG(16:1(9Z)/20:4(8Z,11Z,14Z,17Z)/0:0) + Phosphate; catalysed by Lipin 2
6. DG(16:1(9Z)/20:4(8Z,11Z,14Z,17Z)/0:0) + Docosanoyl-CoA => TG(16:1(9Z)/20:4(8Z,11Z,14Z,17Z)/22:0) + Coenzyme A; catalysed by Diacylglycerol O-acyltransferase (Dgat1)

Linked pathways:
Glycolysis via Dihydroxyacetone phosphate

Proteins:
Glycerol-3-phosphate dehydrogenase [NAD(+)] (Gpd1l, D3ZAP9); Glycerol-3-phosphate acyltransferase 2, mitochondrial (Gpat2, D3ZI76); 1-acylglycerol-3-phosphate O-acyltransferase 1; Lipin 2; Diacylglycerol O-acyltransferase 1 (Dgat1, Q9ERM3)

Metabolites:
Coenzyme A; DG(16:1(9Z)/20:4(8Z,11Z,14Z,17Z)/0:0); Dihydroxyacetone phosphate; Docosanoyl-CoA; Eicosatetraenoyl-CoA; Glycerol 3-phosphate; Hydrogen Ion; LPA(16:1(9Z)/0:0); NAD; NADH; PA(16:1(9Z)/20:4(8Z,11Z,14Z,17Z)); Palmitoleyl-CoA; Phosphate; TG(16:1(9Z)/20:4(8Z,11Z,14Z,17Z)/22:0); Water

Summary:
A triglyceride (TG, triacylglycerol, TAG, or triacylglyceride) is an ester derived from glycerol and three fatty acids. Triglycerides are the main constituents of body fat in humans and other animals, as well as vegetable fat. They are also present in the blood to enable the bidirectional transference of adipose fat and blood glucose from the liver, and are a major component of human skin oils (Wikipedia). De novo biosynthesis of triglycerides is also known as the phosphatidic acid pathway, and it is mainly associated with the liver and adipose tissue. All membrane-localized enzymes are coloured dark green in the image. First, dihydroxyacetone phosphate (or glycerone phosphate) from glycolysis is used by the cytosolic enzyme glycerol-3-phosphate dehydrogenase [NAD(+)] to synthesize sn-glycerol 3-phosphate. Second, the mitochondrial outer membrane enzyme glycerol-3-phosphate acyltransferase esterifies an acyl-group to the sn-1 position of sn-glycerol 3-phosphate to form 1-acyl-sn-glycerol 3-phosphate (lysophosphatidic acid or LPA). The next three steps are localized to the endoplasmic reticulum membrane. The enzyme 1-acyl-sn-glycerol-3-phosphate acyltransferase converts LPA into phosphatidic acid (1,2-diacyl-sn-glycerol 3-phosphate) by esterifying an acyl-group to the sn-2 position of the glycerol backbone. Next, magnesium-dependent phosphatidate phosphatase catalyzes the conversion of phosphatidic acid into diacylglycerol. Last, the enzyme diacylglycerol O-acyltransferase synthesizes triacylglycerol from diacylglycerol and a fatty acyl-CoA.